Galactose metabolism in an organism or community that the file does not name
Subsystem of . (ModelSEED/MicrobiomeNotebooks), a genome-scale metabolic model of an organism or community that the file does not name. It holds 20 reactions and 48 genes.
The model file names no subsystems; reactions are grouped by the subsystem or pathway that their identifiers have in BiGG, VMH, KEGG or MetaCyc, so a group may be only a fragment of its pathway.

- UTP + D-Tagatose 6-phosphate -> UDP + H+ + D-Tagatose 1,6-biphosphate in the cytosol. UTP:D-Tagatose 6-phosphate 1-phosphotransferase (EC 2.7.1.11), encoded by OHCFJE_02125 or OHCFJE_02295 or OHCFJE_07085.
- ATP + D-Tagatose 6-phosphate <-> ADP + H+ + D-Tagatose 1,6-biphosphate in the cytosol. ATP:D-tagatose-6-phosphate 1-phosphotransferase (EC 2.7.1.11, 2.7.1.144, 2.7.1.56), encoded by OHCFJE_02125 or OHCFJE_02295 or OHCFJE_07085.
- ITP + D-Tagatose 6-phosphate <-> H+ + IDP + D-Tagatose 1,6-biphosphate in the cytosol. ITP:D-Tagatose 6-phosphate 1-phosphotransferase (EC 2.7.1.11), encoded by OHCFJE_02125 or OHCFJE_02295 or OHCFJE_07085.
- H2O + Galactinol <-> Galactose + L-Inositol in the cytosol. 3-O-alpha-D-Galactosyl-1D-myo-inositol galactohydrolase (EC 3.2.1.22), encoded by OHCFJE_03170 or OHCFJE_08345 or OHCFJE_08380 or OHCFJE_08450.
- H2O + Epimelibiose <-> Galactose + D-Mannose in the cytosol. Epimelibiose galactohydrolase (EC 3.2.1.22), encoded by OHCFJE_03170 or OHCFJE_08345 or OHCFJE_08380 or OHCFJE_08450.
- H2O + Melibiose <-> D-Glucose + Galactose in the cytosol. melibiose galactohydrolase (EC 3.2.1.22), encoded by OHCFJE_03170 or OHCFJE_08345 or OHCFJE_08380 or OHCFJE_08450.
- H2O + Galactosylglycerol <-> Glycerol + Galactose in the cytosol. Galactosylglycerol galactohydrolase (EC 3.2.1.22), encoded by OHCFJE_03170 or OHCFJE_08345 or OHCFJE_08380 or OHCFJE_08450.
- ATP + Galactose -> ADP + H+ + D-Galactose 1-phosphate in the cytosol. ATP:D-galactose 1-phosphotransferase (EC 2.7.1.6), encoded by OHCFJE_12575.
- ATP + alpha-D-Galactose <-> ADP + H+ + D-Galactose 1-phosphate in the cytosol. ATP:D-galactose 1-phosphotransferase (EC 2.7.1.6), encoded by OHCFJE_12575.
- UTP + D-Galactose 1-phosphate -> PPi + UDP-galactose in the cytosol. UTP:alpha-D-galactose-1-phosphate uridylyltransferase (EC 2.7.7.10), no gene assigned.
- UDP-glucose <-> UDP-galactose in the cytosol. UDPglucose 4-epimerase (EC 5.1.3.2), encoded by OHCFJE_07350 or OHCFJE_20770.
- UDP-galactose <-> UDP-D-galacto-1,4-furanose in the cytosol. UDP-D-galactopyranose furanomutase (EC 5.4.99.9), encoded by OHCFJE_06940 or OHCFJE_17455 or OHCFJE_17490.
- H2O + Melibiitol <-> Galactose + Sorbitol in the cytosol. Melibiitol galactohydrolase (EC 3.2.1.22), encoded by OHCFJE_03170 or OHCFJE_08345 or OHCFJE_08380 or OHCFJE_08450.
- Galactose <-> alpha-D-Galactose in the cytosol. D-galactose 1-epimerase, encoded by OHCFJE_08360 or OHCFJE_11895 or OHCFJE_12570 or OHCFJE_12585 or OHCFJE_19435.
- H2O + LACT <-> Galactose + ALPHA-D-GLUCOSE in the cytosol. Lactose galactohydrolase (EC 3.2.1.108, 3.2.1.23), encoded by OHCFJE_01180 or OHCFJE_01610 or OHCFJE_01720 or OHCFJE_01730 or OHCFJE_02930 or OHCFJE_02935 or OHCFJE_03125 or OHCFJE_03145 or OHCFJE_03180 or OHCFJE_03295 or OHCFJE_04920 or OHCFJE_06355 or OHCFJE_07310 or OHCFJE_07735 or OHCFJE_07795 or OHCFJE_08615 or OHCFJE_09505 or OHCFJE_09720 or OHCFJE_10155 or OHCFJE_10720 or OHCFJE_11665 or OHCFJE_11890 or OHCFJE_14380 or OHCFJE_14425 or OHCFJE_14430 or OHCFJE_15905 or OHCFJE_20345 or OHCFJE_22305.
- CTP + D-Tagatose 6-phosphate -> H+ + CDP + D-Tagatose 1,6-biphosphate in the cytosol. CTP:D-Tagatose 6-phosphate 1-phosphotransferase (EC 2.7.1.11), encoded by OHCFJE_02125 or OHCFJE_02295 or OHCFJE_07085.
- H2O + N-Acetyl-D-galactosamine 6-phosphate <-> Acetate + D-Galactosamine 6-phosphate in the cytosol. N-Acetyl-D-galactosamine 6-phosphate amidohydrolase (EC 3.5.1.25), encoded by OHCFJE_00300 or OHCFJE_22300.
- H2O + Stachyose -> Galactose + Melitose in the cytosol. a-galactosidase (stachyose) (EC 3.2.1.22), encoded by OHCFJE_03170 or OHCFJE_08345 or OHCFJE_08380 or OHCFJE_08450.
- H2O + Melitose -> Sucrose + Galactose in the cytosol. Raffinose galactohydrolase (EC 3.2.1.22), encoded by OHCFJE_03170 or OHCFJE_08345 or OHCFJE_08380 or OHCFJE_08450.
- H2O + Manninotriose -> Galactose + Melibiose in the cytosol. rxn03838 (EC 3.2.1.22), encoded by OHCFJE_03170 or OHCFJE_08345 or OHCFJE_08380 or OHCFJE_08450.